# Carbon metabolism - Robiginitalea rubriflava IMCC43444
KEGG pathway rrv01200
Organism: Robiginitalea rubriflava IMCC43444
Derived from the reference map by orthology, which does not show that the pathway is active here.
Only part of this genome's gene assignments is listed here.
Class: Pathway map

Carbon metabolism is the most basic aspect of life. This map presents an overall view of central carbon metabolism, where the number of carbons is shown for each compound denoted by a circle, excluding a cofactor (CoA, CoM, THF, or THMPT) that is replaced by an asterisk. The map contains carbon utilization pathways of glycolysis (map00010), pentose phosphate pathway (map00030), and citrate cycle (map00020), and six known carbon fixation pathways (map00710 and map00720) as well as some pathways of methane metabolism (map00680). The six carbon fixation pathways are: (1) reductive pentose phosphate cycle (Calvin cycle) in plants and cyanobacteria that perform oxygenic photosynthesis, (2) reductive citrate cycle in photosynthetic green sulfur bacteria and some chemolithoautotrophs, (3) 3-hydroxypropionate bi-cycle in photosynthetic green nonsulfur bacteria, two variants of 4-hydroxybutyrate pathways in Crenarchaeota called (4) hydroxypropionate-hydroxybutyrate cycle and (5) dicarboxylate-hydroxybutyrate cycle, and (6) reductive acetyl-CoA pathway in methanogenic bacteria.

Glycine cleavage system (module M00621, partly present):
(1) Glycine + Lipoylprotein => [Protein]-S8-aminomethyldihydrolipoyllysine + CO2. Reaction R03425.
(2) [Protein]-S8-aminomethyldihydrolipoyllysine + Tetrahydrofolate <=> Dihydrolipoylprotein + 5,10-Methylenetetrahydrofolate + Ammonia (R04125, EC 2.1.2.10). Catalysed by glycine cleavage system T protein (aminomethyltransferase): gcvT (ACT6NU_11795).
(3) Dihydrolipoylprotein => Lipoylprotein. Dihydrolipoylprotein + NAD+ <=> Lipoylprotein + NADH + H+ (R03815, EC 1.8.1.4). Catalysed by dihydrolipoyl dehydrogenase: lpdA (ACT6NU_11590), lpdA (ACT6NU_12745).
(4) From the substrate of step 2: Glycine + Tetrahydrofolate => Ammonia + 5,10-Methylenetetrahydrofolate. Glycine + Tetrahydrofolate + NAD+ <=> 5,10-Methylenetetrahydrofolate + Ammonia + CO2 + NADH + H+ (R01221, EC 1.4.1.27). Catalysed by dihydrolipoyl dehydrogenase: lpdA; glycine cleavage system T protein (aminomethyltransferase): gcvT.

Further reactions:
  Acetyl-CoA => Malonyl-CoA. ATP + Acetyl-CoA + HCO3- <=> ADP + Orthophosphate + Malonyl-CoA (R00742, EC 6.4.1.2). Catalysed by acetyl-CoA carboxylase, biotin carboxylase subunit: accC (ACT6NU_06735); acetyl-CoA carboxylase carboxyl transferase subunit beta: accD (ACT6NU_02215).
  Fumarate <=> (S)-Malate. (S)-Malate <=> Fumarate + H2O (R01082, EC 4.2.1.2). Catalysed by fumarate hydratase, class II: fumC (ACT6NU_14090).
  Succinate <=> Succinyl-CoA. ATP + Succinate + CoA <=> ADP + Orthophosphate + Succinyl-CoA (R00405, EC 6.2.1.5). Catalysed by succinyl-CoA synthetase alpha subunit: sucD (ACT6NU_13670); succinyl-CoA synthetase beta subunit: sucC (ACT6NU_10645).
  D-Glyceraldehyde 3-phosphate <=> Glycerone phosphate (R01015, EC 5.3.1.1). Catalysed by triosephosphate isomerase (TIM): tpiA (ACT6NU_10195).
  alpha-D-Glucose => alpha-D-Glucose 6-phosphate. Polyphosphate + alpha-D-Glucose <=> Polyphosphate + alpha-D-Glucose 6-phosphate (R02189, EC 2.7.1.63). Catalysed by polyphosphate glucokinase: ppgK (ACT6NU_09955).
  Phosphoenolpyruvate => Pyruvate. ATP + Pyruvate <=> ADP + Phosphoenolpyruvate (R00200, EC 2.7.1.40). Catalysed by pyruvate kinase: pyk (ACT6NU_06920).
  Acetate => Acetyl-CoA. ATP + Acetate + CoA <=> AMP + Diphosphate + Acetyl-CoA (R00235, EC 6.2.1.1). Catalysed by acetyl-CoA synthetase: acs (ACT6NU_11930).
  Pyruvate => Acetyl-CoA. Pyruvate + CoA + NAD+ <=> Acetyl-CoA + CO2 + NADH + H+ (R00209, EC 1.2.1.104). Catalysed by dihydrolipoyl dehydrogenase: lpdA.
  2-Oxoglutarate => Succinyl-CoA. 2-Oxoglutarate + CoA + NAD+ <=> Succinyl-CoA + CO2 + NADH + H+ (R08549, EC 1.2.1.105). Catalysed by dihydrolipoyl dehydrogenase: lpdA.
